O-glycan degradation in Escherichia coli KTE112
Subsystem of AGORA2 Escherichia coli KTE112, a genome-scale metabolic model of Escherichia coli KTE112, version 2.01. It holds 5 reactions and 2 genes.

1. GD1b synthase
   CMP-N-acetyl-beta-neuraminate(2-) + ganglioside GM1 ⇌ CMP + GD1b + H+  (cytosol)
   Genes: WIC_RS22375

2. GD2 synthase
   N-Acetyl-D-galactosaminyl-1,4-beta-N-acetylneuraminyl-2,3-alpha-D- galactosyl-1,4-beta-D-glucosylceramide + CMP-N-acetyl-beta-neuraminate(2-) ⇌ CMP + GD2 + H+  (cytosol)
   Genes: WIC_RS22375

3. GQ1 synthase
   CMP-N-acetyl-beta-neuraminate(2-) + GT1a ⇌ CMP + GQ1 + H+  (cytosol)
   Genes: WIC_RS22375

4. GT1b synthase
   CMP-N-acetyl-beta-neuraminate(2-) + N-acetylneuraminosyl-D-galactosyl-N-acetyl-D-galactosaminyl-(N-acetylneuraminosyl)-D-galactosyl-D-glucosylceramide dianion ⇌ CMP + GT1b + H+  (cytosol)
   Genes: WIC_RS22375

5. Sialidase, Cytosol (Neu2)
   GT1b + H2O → N-acetylneuraminate + GD1b  (cytosol)
   Genes: WP_032149165.1

Genes: WIC_RS22375, WP_032149165.1